AGORA2 Staphylococcus aureus M0673: Vitamin B12 metabolism
Organism: Staphylococcus aureus M0673
11 reactions and 3 genes.

- ATP + Cobinamide + H+ <=> Adenosyl cobinamide + triphosphate(5-) in the cytosol. Cobinamide adenyltransferase (EC 2.5.1.17), no gene assigned.
- Adenosyl cobinamide + ATP => Adenosyl cobinamide phosphate + ADP + H+ in the cytosol. Adenosyl cobinamide kinase (EC 2.7.1.156), no gene assigned.
- Adenosyl cobinamide phosphate + GTP + H+ => Adenosine-GDP-cobinamide + Diphosphate in the cytosol. Adenosyl cobinamide phosphate guanyltransferase (EC 2.7.1.156), no gene assigned.
- Adenosine-GDP-cobinamide + N1-(alpha-D-ribosyl)-5,6-dimethylbenzimidazole => Adenosylcobalamin + GMP + H+ in the cytosol. Adenosylcobalamin 5-phosphate synthase (EC 3.1.3.73), no gene assigned.
- ATP + Cob(I)alamin + H+ <=> Adenosylcobalamin + triphosphate(5-) in the cytosol. cob(I)alamin adenosyltransferase (EC 2.5.1.17), no gene assigned.
- 2 S-Adenosyl-L-methionine + Coproporphyrinogen III => 2 CO2 + 2 5-Deoxyadenosine + 2 L-methionine + Protoporphyrinogen IX in the cytosol. Oxygen Independent coproporphyrinogen-III oxidase (EC 1.3.99.22), no gene assigned.
- N1-(5-Phospho-alpha-D-ribosyl)-5,6-dimethylbenzimidazole + H2O => phosphate + N1-(alpha-D-ribosyl)-5,6-dimethylbenzimidazole in the cytosol. alpha-ribazole 5-phosphate phosphatase (EC 3.1.3.-), no gene assigned.
- S-Adenosyl-L-methionine + Uroporphyrinogen III <=> S-Adenosyl-L-homocysteine + H+ + Precorrin 1 in the cytosol. S adenosyl L methionine uroporphyrinogen III C methyltransferase, encoded by B460_RS15795.
- S-Adenosyl-L-methionine + Precorrin 1 <=> S-Adenosyl-L-homocysteine + dihydrosirohydrochlorin in the cytosol. S adenosyl L methionine precorrin 1 C methyltransferase, encoded by B460_RS15795.
- dihydrosirohydrochlorin + NAD+ => H+ + NADH + sirohydrochlorin in the cytosol. sirohydrochlorin dehydrogenase (NAD) (EC 1.3.1.76, 2.1.1.107), encoded by 1213724.3.2335_2.peg or 1213724.3.2550_1.peg.
- Fe2+ + sirohydrochlorin => 3 H+ + Siroheme in the cytosol. sirohydrochlorin ferrochelatase (EC 2.1.1.107, 1.3.1.76, 4.99.1.4), no gene assigned.